Fatty acid oxidation in Escherichia coli KTE142
Subsystem of AGORA2 Escherichia coli KTE142, a genome-scale metabolic model of Escherichia coli KTE142, version 2.01. It holds 21 reactions and 20 genes.

1. acetyl-CoA C-acyltransferase (butanoyl-CoA) (r), EC 2.3.1.16
   Acetyl-CoA + Butanoyl-CoA <=> 3-Oxohexanoyl-CoA + CoA  (cytosol)
   Genes: (A1YU_RS05695 or WP_000531990.1 or WP_000438735.1 or A1YU_RS13370) or (A1YU_RS05695 or A1YU_RS13370 or A1YU_RS10935 or WP_000656022.1)

2. acetyl-CoA C-acyltransferase (hexanoyl-CoA) (r), EC 2.3.1.16
   Acetyl-CoA + Hexanoyl-CoA (n-C6:0CoA) <=> 3-Oxooctanoyl-CoA + CoA  (cytosol)
   Genes: WP_000531990.1 or A1YU_RS05695 or A1YU_RS13370 or WP_000438735.1

3. acetyl-CoA C-acyltransferase (octanoyl-CoA) (r), EC 2.3.1.16
   Acetyl-CoA + Octanoyl-CoA (n-C8:0CoA) <=> 3-Oxodecanoyl-CoA + CoA  (cytosol)
   Genes: WP_000438735.1 or A1YU_RS13370 or WP_000531990.1 or A1YU_RS05695

4. acetyl-CoA C-acyltransferase (decanoyl-CoA) (r), EC 2.3.1.16
   Acetyl-CoA + Decanoyl-CoA (n-C10:0CoA) <=> 3-Oxododecanoyl-CoA + CoA  (cytosol)
   Genes: WP_000438735.1 or A1YU_RS13370 or WP_000531990.1 or A1YU_RS05695

5. acetyl-CoA C-acyltransferase (dodecanoyl-CoA) (r), EC 2.3.1.16
   Acetyl-CoA + Dodecanoyl-CoA (n-C12:0CoA) <=> 3-Oxotetradecanoyl-CoA + CoA  (cytosol)
   Genes: WP_000438735.1 or A1YU_RS13370 or A1YU_RS05695 or WP_000531990.1

6. acetyl-CoA C-acyltransferase (tetradecanoyl-CoA) (r), EC 2.3.1.16
   Acetyl-CoA + Tetradecanoyl-CoA (n-C14:0CoA) <=> 3-oxopalmitoyl-CoA(4-) + CoA  (cytosol)
   Genes: A1YU_RS05695 or WP_000531990.1 or WP_000438735.1 or A1YU_RS13370

7. O-Acylcarnitine acylhydrolase
   H2O + O-Acylcarnitine <=> R total + L-Carnitine + H+  (cytosol)
   Genes: A1YU_RS21460 or WP_000815435.1

8. crotonobetainyl-CoA: carnitine CoA transferase, EC 2.8.3.21
   L-Carnitine + crotonobetainyl-CoA <=> L-Carnitinyl-CoA + crotonobetaine  (cytosol)
   Genes: A1YU_RS02785

9. Butyrobetainyl-CoA conversion to crotonobetainyl-CoA
   gamma-butyrobetainyl-CoA + NAD+ <=> crotonobetainyl-CoA + H+ + NADH  (cytosol)

10. Acylcoa Hydrolase, Cis, Cis-11, 14-Eicosadienoyl Coenzyme A
   cis,cis-11,14-eicosadienoyl-CoA + H2O => CoA + Cis,Cis-11,14-Eicosadienoic Acid + H+  (cytosol)
   Genes: A1YU_RS14215 or WP_001570093.1 or A1YU_RS01155

11. (13Z,16Z)-Docosadi-13,16-enoyl-CoA hydrolase
   (13Z,16Z)-Docosadi-13,16-enoyl-CoA + H2O <=> CoA + 13,16-Docosadienoic acid + 2 H+  (cytosol)
   Genes: A1YU_RS01155 or WP_001570093.1 or A1YU_RS14215

12. fatty-acyl-ACP hydrolase, EC 3.1.2.21
   H2O + Octanoyl-ACP (n-C8:0ACP) => acyl carrier protein + H+ + octanoate (n-C8:0)  (cytosol)
   Genes: WP_001570093.1 or A1YU_RS14215 or A1YU_RS01155

13. Acetyl Coenzyme A Acp Transacylase, EC 2.3.1.38
   acyl carrier protein + Acetyl-CoA <=> Acetyl-ACP + CoA  (cytosol)
   Genes: A1YU_RS19700 and A1YU_RS19720

14. fatty-acyl-ACP hydrolase
   Decanoyl-ACP (n-C10:0ACP) + H2O <=> acyl carrier protein + caprate + H+  (cytosol)
   Genes: A1YU_RS01155 or WP_001570093.1 or A1YU_RS14215

15. Malonyl Coenzyme A-Acp Transacylase, EC 2.3.1.85
   acyl carrier protein + Malonyl-CoA <=> CoA + Malonyl-[acyl-carrier protein]  (cytosol)
   Genes: A1YU_RS19715

16. (3S)-3-Hydroxyacyl-CoA:NAD+ oxidoreductase
   (S)-3-Hydroxyacyl-CoA + NAD+ <=> 3-Oxoacyl-CoA + H+ + NADH  (cytosol)
   Genes: A1YU_RS05690 or A1YU_RS13375

17. Palmitoyl Coenzyme A Hydrolase, EC 3.1.2.2
   clupanodonyl CoA + H2O => clupanodonic acid + CoA + H+  (cytosol)
   Genes: A1YU_RS14215 or WP_001570093.1 or A1YU_RS01155

18. Palmitoyl Coenzyme A Hydrolase, EC 3.1.2.2
   11Z,14Z,17Z-Eicosatrienoyl Coenzyme A + H2O => 11,14,17-Eicosatrienoic acid + CoA + H+  (cytosol)
   Genes: A1YU_RS14215 or WP_001570093.1 or A1YU_RS01155

19. Palmitoyl Coenzyme A Hydrolase, EC 3.1.2.2
   adrenyl coenzyme A + H2O => adrenic acid + CoA + H+  (cytosol)
   Genes: A1YU_RS01155 or A1YU_RS14215 or WP_001570093.1

20. Palmitoyl-CoA:retinol O-acyltransferase
   O2 + Palmitoyl-CoA (n-C16:0CoA) + All-trans-Retinol => Retinyl Palmitate + CoA + H2O  (cytosol)
   Genes: WP_000086722.1 or A1YU_RS13595

21. (5-Glutamyl)-Peptide:Amino-Acid 5-Glutamyltransferase Arachidonic Acid Metabolism, EC 3.4.19.14
   H2O + leukotriene C4(2-) <=> L-glutamate + Leukotriene D4  (cytosol)
   Genes: WP_000513774.1